# Biosynthesis of nucleotide sugars - Microbacterium betulae
KEGG pathway mbet01250
Organism: Microbacterium betulae (Prokaryotes > Bacteria > Actinomycetota > Microbacterium)
Projected from a reference pathway through KEGG orthologs, so not all of it need apply to this organism.
Class: Pathway map

UDP-MurNAc biosynthesis, Fru-6P => UDP-MurNAc (module M00995, complete in this genome)
1. D-Fructose 6-phosphate => D-Glucosamine 6-phosphate. L-Glutamine + D-Fructose 6-phosphate <=> L-Glutamate + D-Glucosamine 6-phosphate (R00768, EC 2.6.1.16). Catalysed by glutamine---fructose-6-phosphate transaminase (isomerizing): glmS (N8K70_12640).
2. D-Glucosamine 6-phosphate => alpha-D-Glucosamine 1-phosphate. alpha-D-Glucosamine 1-phosphate <=> D-Glucosamine 6-phosphate (R02060, EC 5.4.2.10). Catalysed by phosphoglucosamine mutase: glmM (N8K70_12745).
3. alpha-D-Glucosamine 1-phosphate => N-Acetyl-alpha-D-glucosamine 1-phosphate. Acetyl-CoA + alpha-D-Glucosamine 1-phosphate <=> CoA + N-Acetyl-alpha-D-glucosamine 1-phosphate (R05332, EC 2.3.1.157). Catalysed by bifunctional UDP-N-acetylglucosamine pyrophosphorylase / glucosamine-1-phosphate N-acetyltransferase: glmU (N8K70_06620).
4. N-Acetyl-alpha-D-glucosamine 1-phosphate => UDP-N-acetyl-alpha-D-glucosamine. UTP + N-Acetyl-alpha-D-glucosamine 1-phosphate <=> Diphosphate + UDP-N-acetyl-alpha-D-glucosamine (R00416, EC 2.7.7.23). Catalysed by bifunctional UDP-N-acetylglucosamine pyrophosphorylase / glucosamine-1-phosphate N-acetyltransferase: glmU.
5. UDP-N-acetyl-alpha-D-glucosamine => UDP-N-acetyl-3-(1-carboxyvinyl)-D-glucosamine. Phosphoenolpyruvate + UDP-N-acetyl-alpha-D-glucosamine <=> UDP-N-acetyl-3-(1-carboxyvinyl)-D-glucosamine + Orthophosphate (R00660, EC 2.5.1.7). Catalysed by UDP-N-acetylglucosamine 1-carboxyvinyltransferase: murA (N8K70_09485).
6. UDP-N-acetyl-3-(1-carboxyvinyl)-D-glucosamine => UDP-N-acetylmuramate. UDP-N-acetylmuramate + NAD+ <=> UDP-N-acetyl-3-(1-carboxyvinyl)-D-glucosamine + NADH + H+ (R03191, EC 1.3.1.98). Catalysed by UDP-N-acetylmuramate dehydrogenase: N8K70_03135. Alternatively: UDP-N-acetylmuramate + NADP+ <=> UDP-N-acetyl-3-(1-carboxyvinyl)-D-glucosamine + NADPH + H+ (R03192, EC 1.3.1.98). Catalysed by UDP-N-acetylmuramate dehydrogenase: N8K70_03135.

UDP-Glc biosynthesis, Glc => UDP-Glc (module M00549, complete in this genome)
1. alpha-D-Glucose => alpha-D-Glucose 6-phosphate. ATP + alpha-D-Glucose <=> ADP + alpha-D-Glucose 6-phosphate (R01786, EC 2.7.1.2). Catalysed by glucokinase: N8K70_00365, N8K70_04840, N8K70_16755. Alternatively: Polyphosphate + alpha-D-Glucose <=> Polyphosphate + alpha-D-Glucose 6-phosphate (R02189, EC 2.7.1.63). Catalysed by polyphosphate glucokinase: N8K70_08660.
2. alpha-D-Glucose 6-phosphate => D-Glucose 1-phosphate. D-Glucose 1-phosphate <=> alpha-D-Glucose 6-phosphate (R00959, EC 5.4.2.2). Catalysed by phosphoglucomutase: pgm (N8K70_14120).
3. D-Glucose 1-phosphate => UDP-glucose. UTP + D-Glucose 1-phosphate <=> Diphosphate + UDP-glucose (R00289, EC 2.7.7.9). Catalysed by UTP--glucose-1-phosphate uridylyltransferase: galU (N8K70_04250).

dTDP-L-Rha biosynthesis, Glc-1P => dTDP-L-Rha (module M00793, complete in this genome)
1. D-Glucose 1-phosphate => dTDP-glucose. dTTP + D-Glucose 1-phosphate <=> Diphosphate + dTDP-glucose (R02328, EC 2.7.7.24). Catalysed by glucose-1-phosphate thymidylyltransferase: rfbA (N8K70_05715).
2. dTDP-glucose => dTDP-4-oxo-6-deoxy-D-glucose. dTDP-glucose <=> dTDP-4-oxo-6-deoxy-D-glucose + H2O (R06513, EC 4.2.1.46). Catalysed by dTDP-glucose 4,6-dehydratase: rfbB (N8K70_05710).
3. dTDP-4-oxo-6-deoxy-D-glucose <=> dTDP-4-dehydro-beta-L-rhamnose (R06514, EC 5.1.3.13). Catalysed by dTDP-4-dehydrorhamnose 3,5-epimerase/reductase: N8K70_05705.
4. dTDP-4-dehydro-beta-L-rhamnose => dTDP-L-rhamnose. dTDP-L-rhamnose + NADP+ <=> dTDP-4-dehydro-beta-L-rhamnose + NADPH + H+ (R02777, EC 1.1.1.133). Catalysed by dTDP-4-dehydrorhamnose 3,5-epimerase/reductase: N8K70_05705.

GDP-Man biosynthesis, Fru-6P => GDP-Man (module M01000, complete in this genome)
1. D-Fructose 6-phosphate <=> D-Mannose 6-phosphate. D-Mannose 6-phosphate <=> D-Fructose 6-phosphate (R00772, EC 5.3.1.8). Catalysed by mannose-6-phosphate isomerase: manA (N8K70_05835), N8K70_11805.
2. D-Mannose 6-phosphate <=> D-Mannose 1-phosphate (R01818, EC 5.4.2.8). Catalysed by phosphomannomutase: N8K70_05595.
3. D-Mannose 1-phosphate => GDP-mannose. GTP + D-Mannose 1-phosphate <=> Diphosphate + GDP-mannose (R00885, EC 2.7.7.13). Catalysed by mannose-1-phosphate guanylyltransferase: N8K70_05465.

UDP-Gal biosynthesis, Gal => UDP-Gal (module M00554, complete in this genome)
1. alpha-D-Galactose => alpha-D-Galactose 1-phosphate. ATP + alpha-D-Galactose <=> ADP + alpha-D-Galactose 1-phosphate (R01092, EC 2.7.1.6). Catalysed by galactokinase: galK (N8K70_16920).
2. alpha-D-Galactose 1-phosphate => UDP-alpha-D-galactose. UDP-glucose + alpha-D-Galactose 1-phosphate <=> D-Glucose 1-phosphate + UDP-alpha-D-galactose (R00955, EC 2.7.7.12). Catalysed by UDPglucose--hexose-1-phosphate uridylyltransferase: galT (N8K70_16925).

GDP-L-Fuc biosynthesis, GDP-Man => GDP-L-Fuc (module M01016, complete in this genome)
1. GDP-mannose => GDP-4-dehydro-6-deoxy-D-mannose. GDP-mannose <=> GDP-4-dehydro-6-deoxy-D-mannose + H2O (R00888, EC 4.2.1.47). Catalysed by GDPmannose 4,6-dehydratase: gmd (N8K70_12850).
2. GDP-4-dehydro-6-deoxy-D-mannose => GDP-L-fucose. GDP-L-fucose + NADP+ <=> GDP-4-dehydro-6-deoxy-D-mannose + NADPH + H+ (R05692, EC 1.1.1.271). Catalysed by GDP-L-fucose synthase: N8K70_12855.

UDP-Galf biosynthesis, UDP-Glc => UDP-Galf (module M01004, complete in this genome)
1. UDP-glucose <=> UDP-alpha-D-galactose (R00291, EC 5.1.3.2). Catalysed by UDP-glucose 4-epimerase: galE (N8K70_05150).
2. UDP-alpha-D-galactose <=> UDP-alpha-D-galactofuranose (R00505, EC 5.4.99.9). Catalysed by UDP-galactopyranose mutase: glf (N8K70_05760).

Further reactions
* N-Acetyl-D-mannosamine 6-phosphate => N-Acetylneuraminate 9-phosphate. N-Acetylneuraminate 9-phosphate + Orthophosphate <=> N-Acetyl-D-mannosamine 6-phosphate + Phosphoenolpyruvate + H2O (R04435, EC 2.5.1.56). Catalysed by N-acetylneuraminate synthase: N8K70_01210.
* N-Acetyl-D-mannosamine => N-Acetylneuraminate. N-Acetylneuraminate + Orthophosphate <=> N-Acetyl-D-mannosamine + Phosphoenolpyruvate + H2O (R01804, EC 2.5.1.56). Catalysed by N-acetylneuraminate synthase: N8K70_01210.
* UDP-glucose => UDP-glucuronate. UDP-glucose + H2O + 2 NAD+ <=> UDP-glucuronate + 2 NADH + 2 H+ (R00286, EC 1.1.1.22). Catalysed by UDPglucose 6-dehydrogenase: N8K70_05695.
* D-Glucose 1-phosphate => ADP-glucose. ATP + D-Glucose 1-phosphate <=> Diphosphate + ADP-glucose (R00948, EC 2.7.7.27). Catalysed by glucose-1-phosphate adenylyltransferase: glgC (N8K70_05055).
* alpha-D-Glucose 6-phosphate <=> D-Fructose 6-phosphate (R13199, EC 5.3.1.9). Catalysed by glucose-6-phosphate isomerase: N8K70_10125, pgi (N8K70_10900).
* UDP-L-arabinose <=> UDP-L-arabinofuranose (R09009, EC 5.4.99.9). Catalysed by UDP-galactopyranose mutase: glf.
* D-Fructose => D-Fructose 6-phosphate. ATP + D-Fructose <=> ADP + D-Fructose 6-phosphate (R00760, EC 2.7.1.4). Catalysed by fructokinase: N8K70_10335.

Modules complete in this genome
* UDP-Glc biosynthesis, Glc => UDP-Glc (M00549)
* UDP-Gal biosynthesis, Gal => UDP-Gal (M00554)
* dTDP-L-Rha biosynthesis, Glc-1P => dTDP-L-Rha (M00793)
* UDP-GlcNAc biosynthesis, prokaryotes, Fru-6P => UDP-GlcNAc (M00909)
* UDP-MurNAc biosynthesis, Fru-6P => UDP-MurNAc (M00995)
* GDP-L-Fuc biosynthesis, GDP-Man => GDP-L-Fuc (M01016)
* UDP-Galf biosynthesis, UDP-Glc => UDP-Galf (M01004)
* GDP-Man biosynthesis, Fru-6P => GDP-Man (M01000)
